# Cardiolipin Biosynthesis CL(13:0/15:0/16:0/a-21:0) (SMP0303906)

Organism: Mus musculus
Category: Metabolite Pathway / Metabolic

## Summary
Cardiolipin (CL) is an important component of the inner mitochondrial membrane where it constitutes about 20% of the total lipid composition. It is essential for the optimal function of numerous enzymes that are involved in mitochondrial energy metabolism (Wikipedia). Cardiolipin biosynthesis occurs mainly in the mitochondria, but there also exists an alternative synthesis route for CDP-diacylglycerol that takes place in the endoplasmic reticulum. This second route may supplement this pathway. All membrane-localized enzymes are coloured dark green in the image. First, dihydroxyacetone phosphate (or glycerone phosphate) from glycolysis is used by the cytosolic enzyme glycerol-3-phosphate dehydrogenase [NAD(+)] to synthesize sn-glycerol 3-phosphate. Second, the mitochondrial outer membrane enzyme glycerol-3-phosphate acyltransferase esterifies an acyl-group to the sn-1 position of sn-glycerol 3-phosphate to form 1-acyl-sn-glycerol 3-phosphate (lysophosphatidic acid or LPA). Third, the enzyme 1-acyl-sn-glycerol-3-phosphate acyltransferase converts LPA into phosphatidic acid (PA or 1,2-diacyl-sn-glycerol 3-phosphate) by esterifying an acyl-group to the sn-2 position of the glycerol backbone. PA is then transferred to the inner mitochondrial membrane to continue cardiolipin synthesis. Fourth, magnesium-dependent phosphatidate cytidylyltransferase catalyzes the conversion of PA into CDP-diacylglycerol. Fifth, CDP-diacylglycerol--glycerol-3-phosphate 3-phosphatidyltransferase synthesizes phosphatidylglycerophosphate (PGP). Sixth, phosphatidylglycerophosphatase and protein-tyrosine phosphatase dephosphorylates PGP to form phosphatidylglycerol (PG). Last, cardiolipin synthase catalyzes the synthesis of cardiolipin by transferring a phosphatidyl group from a second CDP-diacylglycerol to PG. It requires a divalent metal cation cofactor.

## Proteins
Glycerol-3-phosphate dehydrogenase [NAD(+)], cytoplasmic (Gpd1, P13707); Glycerol-3-phosphate dehydrogenase [NAD(+)], cytoplasmic (Gpd1, Q5DTS5); 1-Acyl-sn-glycerol-3-phosphate acyltransferase epsilon (Agpat5, Q9D1E8); 1-acyl-sn-glycerol-3-phosphate acyltransferase epsilon (Agpat5, Q8CGN6); Phosphatidate cytidylyltransferase 2 (Cds2, Q99L43); Phosphatidate cytidylyltransferase 2 (Cds2, Q6NSU1); CDP-diacylglycerol--glycerol-3-phosphate 3-phosphatidyltransferase, mitochondrial (Pgs1, Q8BHF7); CDP-diacylglycerol--glycerol-3-phosphate 3-phosphatidyltransferase, mitochondrial (Pgs1, Q8R4R7); Phosphatidylglycerophosphatase and protein-tyrosine phosphatase 1 (Ptpmt1, Q66GT5); Phosphatidylglycerophosphatase and protein-tyrosine phosphatase 1 (Ptpmt1, Q9D622); Glycerol-3-phosphate acyltransferase; Cardiolipin synthase

## Genes in the diagram
Gpam, Crls1

## Metabolites
Coenzyme A; Cytidine monophosphate; Cytidine triphosphate; Dihydroxyacetone phosphate; Glycerol 3-phosphate; Hydrogen Ion; NAD; NADH; Pentadecanoyl-CoA; PG(16:0/16:0); Phosphate; Pyrophosphate; Tridecanoyl-CoA; Water

## Reactions among these elements
1. Dihydroxyacetone phosphate + NADH => Glycerol 3-phosphate + NAD; catalysed by Glycerol-3-phosphate dehydrogenase [NAD(+)], cytoplasmic (Gpd1)

## References
PMID 3027100, PMID 3755721, PMID 3015943, PMID 1721057, PMID 16682971, PMID 16141072